One subsystem of tarmodel_candida (hongzhonglu/AlphaGEM), a genome-scale metabolic model of an organism or community that the file does not name: 27 reactions and 20 genes.
The model file names no subsystems; reactions are grouped by the subsystem or pathway that their identifiers have in BiGG, VMH, KEGG or MetaCyc, so a group may be only a fragment of its pathway.

1. 3',5'-cyclic-nucleotide phosphodiesterase, EC 3.1.4.53
   H2O + 3',5'-cyclic dAMP → H+ + dAMP  (cytosol)
   Genes: A0A1D8PCV9
   MetaNetX MNXR136084

2. 3',5'-cyclic-nucleotide phosphodiesterase, EC 3.1.4.53
   H2O + 3',5'-cyclic IMP → H+ + IMP  (cytosol)
   Genes: A0A1D8PCV9
   MetaNetX MNXR136083

3. adenylosuccinate synthase, EC 6.3.4.4
   L-aspartate + GTP + IMP → 2 H+ + phosphate + adenylo-succinate + GDP  (cytosol)
   Genes: P0CH96
   KEGG R01135; MetaNetX MNXR95495

4. adenylosuccinate lyase, EC 4.3.2.2
   adenylo-succinate ⇌ fumarate + AMP  (cytosol)
   Genes: A0A1D8PT56
   KEGG R01083; MetaNetX MNXR95493

5. dihydoorotic acid dehydrogenase, EC 1.3.98.1
   fumarate + (S)-dihydroorotate → succinate + orotate  (cytosol)
   Genes: Q874I4
   Evidence: PMID 1409592
   KEGG R01867; MetaNetX MNXR97425

6. orotate phosphoribosyltransferase, EC 2.4.2.10
   diphosphate + orotidine 5'-(dihydrogen phosphate) ⇌ orotate + PRPP  (cytosol)
   Genes: A0A1D8PS11 or A0A1D8PS11
   KEGG R01870; MetaNetX MNXR102231

7. phosphoribosylpyrophosphate amidotransferase, EC 2.4.2.14
   H2O + L-glutamine + PRPP → L-glutamate + diphosphate + 5-phosphoribosylamine  (cytosol)
   Genes: A0A1D8PE37
   KEGG R01072; MetaNetX MNXR100287

8. phosphoribosylglycinamidine synthetase, EC 6.3.3.1, 6.3.4.13
   L-glycine + ATP + 5-phosphoribosylamine → H+ + phosphate + ADP + 5-phospho-ribosyl-glycineamide  (cytosol)
   Genes: A0A1D8PE67
   KEGG R04144; MetaNetX MNXR103139

9. glycinamide ribotide transformylase, EC 2.1.2.2
   10-formyl-THF + 5-phospho-ribosyl-glycineamide → THF + H+ + 5'-phosphoribosyl-N-formylglycineamide  (cytosol)
   Genes: A0A1D8PGS7
   KEGG R04325; MetaNetX MNXR99623

10. phosphoribosylaminoimidazolecarboxamide formyltransferase, EC 2.1.2.3, 3.5.4.10
   10-formyl-THF + AICAR ⇌ THF + phosphoribosyl-formamido-carboxamide  (cytosol)
   Genes: Q5A6R2 or Q5A6R2
   KEGG R04560; MetaNetX MNXR95639

11. inosine monophosphate cyclohydrolase, EC 2.1.2.3, 3.5.4.10
   phosphoribosyl-formamido-carboxamide ⇌ H2O + IMP  (cytosol)
   Genes: Q5A6R2 or Q5A6R2
   KEGG R01127; MetaNetX MNXR100783

12. IMP dehydrogenase, EC 1.1.1.205
   H2O + NAD + IMP → H+ + xanthosine-5-phosphate + NADH  (cytosol)
   Genes: Q59Q46 or Q59Q46 or Q59Q46
   Evidence: PMID 11003640
   KEGG R01130; MetaNetX MNXR100830

13. GMP synthase, EC 6.3.5.2
   H2O + L-glutamine + ATP + xanthosine-5-phosphate → 2 H+ + L-glutamate + diphosphate + AMP + GMP  (cytosol)
   Genes: Q5APF2
   KEGG R01231; MetaNetX MNXR100384

14. guanylate kinase (GMP:dATP), EC 2.7.4.8
   GMP + dATP ⇌ dADP + GDP  (cytosol)
   Genes: A0A1D8PNS0
   MetaNetX MNXR100145

15. 5'-phosphoribosylformyl glycinamidine synthetase, EC 6.3.5.3
   H2O + L-glutamine + ATP + 5'-phosphoribosyl-N-formylglycineamide → H+ + L-glutamate + phosphate + ADP + 5'-phosphoribosyl-N-formylglycineamidine  (cytosol)
   Genes: Q59MZ5
   KEGG R04463; MetaNetX MNXR108904

16. phopshoribosylaminoimidazole synthetase, EC 6.3.3.1, 6.3.4.13
   ATP + 5'-phosphoribosyl-N-formylglycineamidine → H+ + phosphate + ADP + 5'-phosphoribosyl-5-aminoimidazole  (cytosol)
   Genes: A0A1D8PE67
   KEGG R04208; MetaNetX MNXR139261
   Note: MetaNetX ID curated (PR #220) | alternative MetaNetX ID MNXR108734 (PR #220) | model.S(601,678) curated (PR #222)

17. 3',5'-cyclic-nucleotide phosphodiesterase, EC 3.1.4.53
   H2O + 3',5'-cyclic CMP → H+ + CMP  (cytosol)
   Genes: A0A1D8PCV9
   MetaNetX MNXR136082

18. aspartate carbamoyltransferase, EC 2.1.3.2, 6.3.5.5
   L-aspartate + carbamoyl phosphate → H+ + N-carbamoyl-L-aspartate + phosphate  (cytosol)
   Genes: A0A1D8PTD1
   KEGG R01397; MetaNetX MNXR96080

19. dihydroorotase, EC 3.5.2.3
   H2O + (S)-dihydroorotate ⇌ H+ + N-carbamoyl-L-aspartate  (cytosol)
   Genes: Q5A1L8
   Evidence: PMID 2897615
   KEGG R01993; MetaNetX MNXR97428

20. ATP adenylyltransferase, EC 2.7.7.5, 2.7.7.53
   H+ + ATP + ADP → phosphate + P(1),P(4)-bis(5'-adenosyl) tetraphosphate  (cytosol)
   Genes: A0A1D8PQ57
   KEGG R00126; MetaNetX MNXR95435

21. ATP adenylyltransferase, EC 2.7.7.5, 2.7.7.53
   H+ + ADP + GTP → phosphate + P1-(5'-adenosyl),P4-(5'-guanosyl) tetraphosphate  (cytosol)
   Genes: A0A1D8PQ57
   MetaNetX MNXR136085

22. ATP adenylyltransferase, EC 2.7.7.5, 2.7.7.53
   H+ + GTP + GDP → phosphate + P(1),P(4)-bis(5'-guanosyl) tetraphosphate  (cytosol)
   Genes: A0A1D8PQ57
   MetaNetX MNXR96127

23. CTP synthase (glutamine), EC 6.3.4.2
   H2O + L-glutamine + ATP + UTP → 2 H+ + L-glutamate + CTP + phosphate + ADP  (cytosol)
   Genes: Q5AK79 or Q5AK79
   KEGG R00573; MetaNetX MNXR96945

24. orotidine-5'-phosphate decarboxylase, EC 4.1.1.23
   H+ + orotidine 5'-(dihydrogen phosphate) → CO2 + UMP  (cytosol)
   Genes: P13649
   KEGG R00965; MetaNetX MNXR102190

25. phosphoribosyl amino imidazolesuccinocarbozamide synthetase, EC 6.3.2.6
   L-aspartate + ATP + phosphoribosyl-carboxy-aminoimidazole → 2 H+ + phosphate + ADP + 5'-phosphoribosyl-4-(N-succinocarboxamide)-5-aminoimidazole  (cytosol)
   Genes: A0A1D8PRQ1
   KEGG R04591; MetaNetX MNXR108987
   Note: model.S(601,697) curated (PR #222)

26. adenylosuccinate lyase (AICAR), EC 4.3.2.2
   5'-phosphoribosyl-4-(N-succinocarboxamide)-5-aminoimidazole → fumarate + AICAR  (cytosol)
   Genes: A0A1D8PT56
   KEGG R04559; MetaNetX MNXR108966

27. uracil hydro-lyase (adding D-ribose 5-phosphate, EC 4.2.1.70
   uracil + D-ribofuranose 5-phosphate → H2O + pseudouridine 5'-phosphate  (cytosol)
   Genes: A0A1D8PL09
   Rhea 18337

Genes: A0A1D8PCV9, Q59MZ5, A0A1D8PT56, P0CH96, A0A1D8PTD1, A0A1D8PQ57, Q5AK79, Q5A1L8, Q874I4, A0A1D8PGS7, Q5APF2, A0A1D8PNS0, Q59Q46, Q5A6R2, A0A1D8PS11, P13649, A0A1D8PE67, A0A1D8PRQ1, A0A1D8PE37, A0A1D8PL09

Subsystem: Purine and Pyrimidine Biosynthesis